Glycerophospholipid metabolism in Staphylococcus aureus M0200 (part 2 of 2)
Subsystem of AGORA2 Staphylococcus aureus M0200, a genome-scale metabolic model of Staphylococcus aureus M0200, version 2.01. It holds 160 reactions and 22 genes.

- CDP-1,2-diisotetradecanoylglycerol (12-methyl-tridecanoyl, iso-C14) + Glycerol 3-phosphate -> CMP + H+ + Phosphatidylglycerophosphate (12-methyltridecanoyl, iso-C14) in the cytosol. isotetradecanoyl-CDPdiacylglycerolsn-glycerol-3-phosphate 3-phosphatidyltransferase (EC 2.7.8.5), encoded by UGC_RS13770.
- Glycerol 3-phosphate + H+ + fa3coa,Iso-C15:0 CoA Isopentadecanoyl-CoA -> 1-isopentadecanoyl-sn-glycerol 3-phosphate (13-methyl-tetradecanoyl, iso-C15) + CoA in the cytosol. isopentadecanoyl-glycerol-3-phosphate O-acyltransferase (EC 2.3.1.15), encoded by UGC_RS14120 and UGC_RS13495.
- 1-isopentadecanoyl-sn-glycerol 3-phosphate (13-methyl-tetradecanoyl, iso-C15) + fa3coa,Iso-C15:0 CoA Isopentadecanoyl-CoA -> CoA + H+ + 1,2-diisopentadecanoyl-sn-glycerol 3-phosphate (13-methyl-tetradecanoyl, iso-C15) in the cytosol. isopentadecanoyl-1-acylglycerol-3-phosphate O-acyltransferase (EC 2.3.1.51), encoded by UGC_RS16180.
- CTP + H+ + 1,2-diisopentadecanoyl-sn-glycerol 3-phosphate (13-methyl-tetradecanoyl, iso-C15) -> CDP-1,2-diisopentadecanoylglycerol (13-methyl-tetradecanoyl, iso-C15) + Diphosphate in the cytosol. isopentadecanoyl-phosphatidate cytidylyltransferase (EC 2.7.7.41), encoded by UGC_RS13660.
- CDP-1,2-diisopentadecanoylglycerol (13-methyl-tetradecanoyl, iso-C15) + Glycerol 3-phosphate -> CMP + H+ + Phosphatidylglycerophosphate (13-methyltetradecanoyl, iso-C15) in the cytosol. isopentadecanoyl-CDPdiacylglycerolsn-glycerol-3-phosphate 3-phosphatidyltransferase (EC 2.7.8.5), encoded by UGC_RS13770.
- Glycerol 3-phosphate + H+ + fa6coa,Iso-C16:0 CoA Isohexadecanoyl-CoA -> 1-isohexadecanoyl-sn-glycerol 3-phosphate (14-methyl-pentadecanoyl, iso-C16) + CoA in the cytosol. isohexadecanoyl-glycerol-3-phosphate O-acyltransferase (EC 2.3.1.15), encoded by UGC_RS14120 and UGC_RS13495.
- 1-isohexadecanoyl-sn-glycerol 3-phosphate (14-methyl-pentadecanoyl, iso-C16) + fa6coa,Iso-C16:0 CoA Isohexadecanoyl-CoA -> CoA + H+ + 1,2-diisohexadecanoyl-sn-glycerol 3-phosphate (14-methyl-pentadecanoyl, iso-C16) in the cytosol. isohexadecanoyl-1-acylglycerol-3-phosphate O-acyltransferase (EC 2.3.1.51), encoded by UGC_RS16180.
- CTP + H+ + 1,2-diisohexadecanoyl-sn-glycerol 3-phosphate (14-methyl-pentadecanoyl, iso-C16) -> CDP-1,2-diisohexadecanoylglycerol (14-methyl-pentadecanoyl, iso-C16) + Diphosphate in the cytosol. isohexadecanoyl-phosphatidate cytidylyltransferase (EC 2.7.7.41), encoded by UGC_RS13660.
- CDP-1,2-diisohexadecanoylglycerol (14-methyl-pentadecanoyl, iso-C16) + Glycerol 3-phosphate -> CMP + H+ + Phosphatidylglycerophosphate (14-methylpentadecanoyl, iso-C16) in the cytosol. isohexadecanoyl-CDPdiacylglycerolsn-glycerol-3-phosphate 3-phosphatidyltransferase (EC 2.7.8.5), encoded by UGC_RS13770.
- Glycerol 3-phosphate + fa11coa, Iso-C17:0 CoA Isoheptadecanoyl-CoA -> 1-isoheptadecanoyl-sn-glycerol 3-phosphate (15-methyl-hexadecanoyl, iso-C17) + CoA in the cytosol. isoheptadecanoyl-glycerol-3-phosphate O-acyltransferase (EC 2.3.1.15), encoded by UGC_RS13495 and UGC_RS14120.
- 1-isoheptadecanoyl-sn-glycerol 3-phosphate (15-methyl-hexadecanoyl, iso-C17) + fa11coa, Iso-C17:0 CoA Isoheptadecanoyl-CoA -> CoA + 1,2-diisoheptadecanoyl-sn-glycerol 3-phosphate (15-methyl-hexadecanoyl, iso-C17) in the cytosol. isoheptadecanoyl-1-acylglycerol-3-phosphate O-acyltransferase (EC 2.3.1.51), encoded by UGC_RS16180.
- CTP + H+ + 1,2-diisoheptadecanoyl-sn-glycerol 3-phosphate (15-methyl-hexadecanoyl, iso-C17) -> CDP-1,2-diisoheptadecanoylglycerol (15-methyl-hexadecanoyl, iso-C17) + Diphosphate in the cytosol. isoheptadecanoyl-phosphatidate cytidylyltransferase (EC 2.7.7.41), encoded by UGC_RS13660.
- CDP-1,2-diisoheptadecanoylglycerol (15-methyl-hexadecanoyl, iso-C17) + Glycerol 3-phosphate -> CMP + H+ + Phosphatidylglycerophosphate (15-methyl-hexadecanoyl, iso-C17) in the cytosol. isoheptadecanoyl-CDPdiacylglycerolsn-glycerol-3-phosphate 3-phosphatidyltransferase (EC 2.7.8.5), encoded by UGC_RS13770.
- H2O + Phosphatidylglycerophosphate (15-methyl-hexadecanoyl, iso-C17) -> Phosphatidylglycerol (15-methyl-hexadecanoyl, iso-C17) + phosphate in the cytosol. isoheptadecanoyl-Phosphatidylglycerophosphate phosphohydrolase (EC 3.1.3.27), no gene assigned.
- CDP-1,2-diisoheptadecanoylglycerol (15-methyl-hexadecanoyl, iso-C17) + L-serine -> CMP + H+ + Phosphatidylserine (15-methyl-hexadecanoyl, iso-C17) in the cytosol. isoheptadecanoyl-CDPdiacylglycerol-serine O-phosphatidyltransferase (EC 2.7.8.8), no gene assigned.
- H+ + Phosphatidylserine (15-methyl-hexadecanoyl, iso-C17) -> CO2 + Phosphatidylethanolamine (15-methyl-hexadecanoyl, iso-C17) in the cytosol. isoheptadecanoyl-phosphatidylserine decarboxylase (EC 4.1.1.65), no gene assigned.
- H2O + 1,2-diisoheptadecanoyl-sn-glycerol 3-phosphate (15-methyl-hexadecanoyl, iso-C17) -> 1,2-Diisoheptadecanoyl-sn-glycerol + phosphate in the cytosol. isoheptadecanoyl-phosphatidic acid phosphatase (EC 3.1.3.4), no gene assigned.
- 1,2-Diisoheptadecanoyl-sn-glycerol + ATP -> ADP + H+ + 1,2-diisoheptadecanoyl-sn-glycerol 3-phosphate (15-methyl-hexadecanoyl, iso-C17) in the cytosol. isoheptadecanoyl-Diacylglycerol kinase (EC 2.7.1.107), encoded by UGC_RS15455.
- CTP + Glycerol 3-phosphate + H+ -> CDPglycerol + Diphosphate in the cytosol. glycerol-3-phosphate cytidylyltransferase (EC 2.7.7.39), encoded by UGC_RS10680.
- Glycerol 3-phosphate + NAD+ <-> Dihydroxyacetone phosphate + H+ + NADH in the cytosol. Glycerol-3-Phosphate Dehydrogenase (NAD) (EC 1.1.1.94), encoded by UGC_RS14700.
- Dihydroxyacetone phosphate + H2O -> glycerone + phosphate in the cytosol. Alkaline Phosphatase (EC 3.1.3.1), encoded by UGC_RS06990.
- Glycerol 3-phosphate + NADP+ -> Dihydroxyacetone phosphate + H+ + NADPH in the cytosol. glycerol-3-phosphate dehydrogenase (NADP) (EC 1.1.1.94), encoded by UGC_RS14700.
- Glycerol 3-phosphate + Ubiquinone-8 -> Dihydroxyacetone phosphate + Ubiquinol-8 in the cytosol. glycerol-3-phosphate dehydrogenase (ubiquinone-8) (EC 1.1.99.5), encoded by UGC_RS13855.
- Glycerol 3-phosphate + Menaquinone 8 -> Dihydroxyacetone phosphate + Menaquinol 8 in the cytosol. glycerol-3-phosphate dehydrogenase (menaquinone-8) (EC 1.1.99.5), encoded by UGC_RS13855.
- 2-Demethylmenaquinone 8 + Glycerol 3-phosphate -> 2-Demethylmenaquinol 8 + Dihydroxyacetone phosphate in the cytosol. glycerol-3-phosphate dehydrogenase (demethylmenaquinone-8) (EC 1.1.99.5), encoded by UGC_RS13855.
- FAD + Glycerol 3-phosphate -> Dihydroxyacetone phosphate + FADH2 in the cytosol. glycerol 3 phosphate dehydrogenase FAD irreversible, encoded by UGC_RS13855.
- CDP-1,2-dioctadecanoylglycerol + L-serine -> CMP + H+ + phosphatidylserine (dioctadecanoyl, n-C18:0) in the cytosol. Phosphatidylserine syntase (n-C18:0) (EC 2.7.8.8), no gene assigned.
- H+ + phosphatidylserine (dioctadecanoyl, n-C18:0) -> CO2 + phosphatidylethanolamine (dioctadecanoyl, n-C18:0) in the cytosol. Phosphatidylserine decarboxylase (n-C18:0) (EC 4.1.1.65), no gene assigned.
- 1,2-Dianteisopentadecanoyl-sn-glycerol + UDPglucose <-> H+ + Monoglucosyl-1,2 dianteisopentadecanoylglycerol + UDP in the cytosol. anteisopentadecanoyl-UDP-glucosyltransferase (monoglucosyl), encoded by UGC_RS12455.
- Monoglucosyl-1,2 dianteisopentadecanoylglycerol + UDPglucose <-> Diglucosyl-1,2 dianteisopentadecanoylglycerol + H+ + UDP in the cytosol. anteisopentadecanoyl-UDP-glucosyltransferase (diglucosyl), encoded by UGC_RS12455.
- ATP + CoA + Pimelate -> AMP + Pimeloyl-CoA + Diphosphate in the cytosol. 6-carboxyhexanoate-CoA ligase (EC 6.2.1.14), no gene assigned.
- 1,2-Diacyl-sn-glycerol (didodecanoyl, n-C12:0) + ATP -> ADP + H+ + 1,2-didodecanoyl-sn-glycerol 3-phosphate in the cytosol. diacylglycerol kinase (n-C12:0) (EC 2.7.1.107), encoded by UGC_RS15455.
- 1,2-Diacyl-sn-glycerol (ditetradecanoyl, n-C14:0) + ATP -> ADP + H+ + 1,2-ditetradecanoyl-sn-glycerol 3-phosphate in the cytosol. diacylglycerol kinase (n-C14:0) (EC 2.7.1.107), encoded by UGC_RS15455.
- 1,2-Diacyl-sn-glycerol (ditetradec-7-enoyl, n-C14:1) + ATP -> ADP + H+ + 1,2-ditetradec-7-enoyl-sn-glycerol 3-phosphate in the cytosol. diacylglycerol kinase (n-C14:1) (EC 2.7.1.107), encoded by UGC_RS15455.
- 1,2-Diacyl-sn-glycerol (dihexadecanoyl, n-C16:0) + ATP -> ADP + H+ + 1,2-dihexadecanoyl-sn-glycerol 3-phosphate in the cytosol. diacylglycerol kinase (n-C16:0) (EC 2.7.1.107), encoded by UGC_RS15455.
- 1,2-Diacyl-sn-glycerol (dihexadec-9-enoyl, n-C16:1) + ATP -> ADP + H+ + 1,2-dihexadec-9-enoyl-sn-glycerol 3-phosphate in the cytosol. diacylglycerol kinase (n-C16:1) (EC 2.7.1.107), encoded by UGC_RS15455.
- 1,2-Diacyl-sn-glycerol (dioctadec-11-enoyl, n-C18:1) + ATP -> ADP + H+ + 1,2-dioctadec-11-enoyl-sn-glycerol 3-phosphate in the cytosol. diacylglycerol kinase (n-C18:1) (EC 2.7.1.107), encoded by UGC_RS15455.
- sn-Glycero-3-phosphocholine + H2O -> Choline + Glycerol 3-phosphate + H+ in the cytosol. Glycerophosphodiester Phosphodiesterase (Glycerophosphocholine) (EC 3.1.4.2, 3.1.4.46), encoded by (UGC_RS07590 or UGC_RS12955) or (UGC_RS08490 or UGC_RS12175 or UGC_RS16150).
- 1,2-Dianteisopentadecanoyl-sn-glycerol + ATP -> ADP + H+ + 1,2-dianteisopentadecanoyl-sn-glycerol 3-phosphate (12-methyl-tetradecanoyl, anteiso-C15) in the cytosol. anteisopentadecanoyl-Diacylglycerol kinase (EC 2.7.1.107), encoded by UGC_RS15455.
- 1,2-Diisohexadecanoyl-sn-glycerol + ATP -> ADP + H+ + 1,2-diisohexadecanoyl-sn-glycerol 3-phosphate (14-methyl-pentadecanoyl, iso-C16) in the cytosol. isohexadecanoyl-Diacylglycerol kinase (EC 2.7.1.107), encoded by UGC_RS15455.
- 1,2-Diisopentadecanoyl-sn-glycerol + ATP -> ADP + H+ + 1,2-diisopentadecanoyl-sn-glycerol 3-phosphate (13-methyl-tetradecanoyl, iso-C15) in the cytosol. isopentadecanoyl-Diacylglycerol kinase (EC 2.7.1.107), encoded by UGC_RS15455.
- 1,2-Diisotetradecanoyl-sn-glycerol + ATP -> ADP + H+ + 1,2-diisotetradecanoyl-sn-glycerol 3-phosphate (12-methyl-tridecanoyl, iso-C14) in the cytosol. isotetradecanoyl-Diacylglycerol kinase (EC 2.7.1.107), encoded by UGC_RS15455.
- 1-Acyl-sn-glycero-3-phosphoethanolamine (n-C12:0) + H2O -> laurate + sn-Glycero-3-phosphoethanolamine + H+ in the cytosol. Lysophospholipase L1 (2-acylglycerophosphoethanolamine, n-C12:0) (EC 3.1.1.5), encoded by UGC_RS13860 or UGC_RS16360.
- sn-Glycero-3-phosphoethanolamine + H2O -> Ethanolamine + Glycerol 3-phosphate + H+ in the cytosol. Glycerophosphodiester phosphodiesterase (Glycerophosphoethanolamine) (EC 3.1.4.46), encoded by (UGC_RS07590 or UGC_RS12955) or (UGC_RS16150 or UGC_RS08490 or UGC_RS12175).
- 1-Acyl-sn-glycero-3-phosphoethanolamine (n-C14:0) + H2O -> sn-Glycero-3-phosphoethanolamine + H+ + tetradecanoate (n-C14:0) in the cytosol. Lysophospholipase L1 (2-acylglycerophosphoethanolamine, n-C14:0) (EC 3.1.1.5), encoded by UGC_RS13860 or UGC_RS16360.
- 1-Acyl-sn-glycero-3-phosphoethanolamine (n-C14:1) + H2O -> sn-Glycero-3-phosphoethanolamine + H+ + tetradecenoate (n-C14:1) in the cytosol. Lysophospholipase L1 (2-acylglycerophosphoethanolamine, n-C14:1) (EC 3.1.1.5), encoded by UGC_RS16360 or UGC_RS13860.
- 1-Acyl-sn-glycero-3-phosphoethanolamine (n-C16:0) + H2O -> sn-Glycero-3-phosphoethanolamine + H+ + Hexadecanoate (n-C16:0) in the cytosol. Lysophospholipase L1 (2-acylglycerophosphoethanolamine, n-C16:0) (EC 3.1.1.5), encoded by UGC_RS16360 or UGC_RS13860.
- 1-Acyl-sn-glycero-3-phosphoethanolamine (n-C16:1) + H2O -> sn-Glycero-3-phosphoethanolamine + H+ + Hexadecenoate (n-C16:1) in the cytosol. Lysophospholipase L1 (2-acylglycerophosphoethanolamine, n-C16:1) (EC 3.1.1.5), encoded by UGC_RS16360 or UGC_RS13860.
- 1-Acyl-sn-glycero-3-phosphoethanolamine (n-C18:0) + H2O -> sn-Glycero-3-phosphoethanolamine + H+ + octadecanoate (n-C18:0) in the cytosol. Lysophospholipase L1 (2-acylglycerophosphoethanolamine, n-C18:0) (EC 3.1.1.5), encoded by UGC_RS13860 or UGC_RS16360.
- 1-Acyl-sn-glycero-3-phosphoethanolamine (n-C18:1) + H2O -> sn-Glycero-3-phosphoethanolamine + H+ + octadecenoate (n-C18:1) in the cytosol. Lysophospholipase L1 (2-acylglycerophosphoethanolamine, n-C18:1) (EC 3.1.1.5), encoded by UGC_RS16360 or UGC_RS13860.
- 1-Acyl-sn-glycero-3-phosphoglycerol (n-C12:0) + H2O -> laurate + Glycerophosphoglycerol + H+ in the cytosol. Lysophospholipase L1 (2-acylglycerophosphoglycerol, n-C12:0) (EC 3.1.1.5), encoded by UGC_RS16360 or UGC_RS13860.
- Glycerophosphoglycerol + H2O -> Glycerol 3-phosphate + Glycerol + H+ in the cytosol. Glycerophosphodiester phosphodiesterase (Glycerophosphoglycerol) (EC 3.1.4.46), encoded by (UGC_RS12955 or UGC_RS07590) or (UGC_RS16150 or UGC_RS08490 or UGC_RS12175).
- 1-Acyl-sn-glycero-3-phosphoglycerol (n-C14:0) + H2O -> Glycerophosphoglycerol + H+ + tetradecanoate (n-C14:0) in the cytosol. Lysophospholipase L1 (2-acylglycerophosphoglycerol, n-C14:0) (EC 3.1.1.5), encoded by UGC_RS13860 or UGC_RS16360.
- 1-Acyl-sn-glycero-3-phosphoglycerol (n-C14:1) + H2O -> Glycerophosphoglycerol + H+ + tetradecenoate (n-C14:1) in the cytosol. Lysophospholipase L1 (2-acylglycerophosphoglycerol, n-C14:1) (EC 3.1.1.5), encoded by UGC_RS16360 or UGC_RS13860.
- 1-Acyl-sn-glycero-3-phosphoglycerol (n-C16:0) + H2O -> Glycerophosphoglycerol + H+ + Hexadecanoate (n-C16:0) in the cytosol. Lysophospholipase L1 (2-acylglycerophosphoglycerol, n-C16:0) (EC 3.1.1.5), encoded by UGC_RS16360 or UGC_RS13860.
- 1-Acyl-sn-glycero-3-phosphoglycerol (n-C16:1) + H2O -> Glycerophosphoglycerol + H+ + Hexadecenoate (n-C16:1) in the cytosol. Lysophospholipase L1 (2-acylglycerophosphoglycerol, n-C16:1) (EC 3.1.1.5), encoded by UGC_RS16360 or UGC_RS13860.
- 1-Acyl-sn-glycero-3-phosphoglycerol (n-C18:0) + H2O -> Glycerophosphoglycerol + H+ + octadecanoate (n-C18:0) in the cytosol. Lysophospholipase L1 (2-acylglycerophosphoglycerol, n-C18:0) (EC 3.1.1.5), encoded by UGC_RS13860 or UGC_RS16360.
- 1-Acyl-sn-glycero-3-phosphoglycerol (n-C18:1) + H2O -> Glycerophosphoglycerol + H+ + octadecenoate (n-C18:1) in the cytosol. Lysophospholipase L1 (2-acylglycerophosphoglycerol, n-C18:1) (EC 3.1.1.5), encoded by UGC_RS16360 or UGC_RS13860.
- 2-dodecanoyl-sn-glycerol 3-phosphate + H2O -> laurate + Glycerol 3-phosphate + 2 H+ in the cytosol. Lysophospholipase L2 (2-acylglycerophosphotidate, n-C12:0) (EC 3.1.1.5), encoded by UGC_RS16360 or UGC_RS13860.
- 2-tetradecanoyl-sn-glycerol 3-phosphate + H2O -> Glycerol 3-phosphate + 2 H+ + tetradecanoate (n-C14:0) in the cytosol. Lysophospholipase L2 (2-acylglycerophosphotidate, n-C14:0) (EC 3.1.1.5), encoded by UGC_RS13860 or UGC_RS16360.
- 2-tetradec-7-enoyl-sn-glycerol 3-phosphate + H2O -> Glycerol 3-phosphate + 2 H+ + tetradecenoate (n-C14:1) in the cytosol. Lysophospholipase L2 (2-acylglycerophosphotidate, n-C14:1) (EC 3.1.1.5), encoded by UGC_RS13860 or UGC_RS16360.
- 2-hexadecanoyl-sn-glycerol 3-phosphate + H2O -> Glycerol 3-phosphate + 2 H+ + Hexadecanoate (n-C16:0) in the cytosol. Lysophospholipase L2 (2-acylglycerophosphotidate, n-C16:0) (EC 3.1.1.5), encoded by UGC_RS16360 or UGC_RS13860.
- 2-hexadec-9-enoyl-sn-glycerol 3-phosphate + H2O -> Glycerol 3-phosphate + 2 H+ + Hexadecenoate (n-C16:1) in the cytosol. Lysophospholipase L2 (2-acylglycerophosphotidate, n-C16:1) (EC 3.1.1.5), encoded by UGC_RS13860 or UGC_RS16360.
- 2-octadecanoyl-sn-glycerol 3-phosphate + H2O -> Glycerol 3-phosphate + 2 H+ + octadecanoate (n-C18:0) in the cytosol. Lysophospholipase L2 (2-acylglycerophosphotidate, n-C18:0) (EC 3.1.1.5), encoded by UGC_RS16360 or UGC_RS13860.
- 2-octadec-11-enoyl-sn-glycerol 3-phosphate + H2O -> Glycerol 3-phosphate + 2 H+ + octadecenoate (n-C18:1) in the cytosol. Lysophospholipase L2 (2-acylglycerophosphotidate, n-C18:1) (EC 3.1.1.5), encoded by UGC_RS13860 or UGC_RS16360.
- 2-Acyl-sn-glycero-3-phosphoethanolamine (n-C12:0) + H2O -> laurate + sn-Glycero-3-phosphoethanolamine + H+ in the cytosol. Lysophospholipase L2 (2-acylglycerophosphoethanolamine, n-C12:0) (EC 3.1.1.5), encoded by UGC_RS13860 or UGC_RS16360.
- 2-Acyl-sn-glycero-3-phosphoethanolamine (n-C14:0) + H2O -> sn-Glycero-3-phosphoethanolamine + H+ + tetradecanoate (n-C14:0) in the cytosol. Lysophospholipase L2 (2-acylglycerophosphoethanolamine, n-C14:0) (EC 3.1.1.5), encoded by UGC_RS13860 or UGC_RS16360.
- 2-Acyl-sn-glycero-3-phosphoethanolamine (n-C14:1) + H2O -> sn-Glycero-3-phosphoethanolamine + H+ + tetradecenoate (n-C14:1) in the cytosol. Lysophospholipase L2 (2-acylglycerophosphoethanolamine, n-C14:1) (EC 3.1.1.5), encoded by UGC_RS16360 or UGC_RS13860.
- 2-Acyl-sn-glycero-3-phosphoethanolamine (n-C16:0) + H2O -> sn-Glycero-3-phosphoethanolamine + H+ + Hexadecanoate (n-C16:0) in the cytosol. Lysophospholipase L2 (2-acylglycerophosphoethanolamine, n-C16:0) (EC 3.1.1.5), encoded by UGC_RS16360 or UGC_RS13860.
- 2-Acyl-sn-glycero-3-phosphoethanolamine (n-C16:1) + H2O -> sn-Glycero-3-phosphoethanolamine + H+ + Hexadecenoate (n-C16:1) in the cytosol. Lysophospholipase L2 (2-acylglycerophosphoethanolamine, n-C16:1) (EC 3.1.1.5), encoded by UGC_RS16360 or UGC_RS13860.
- 2-Acyl-sn-glycero-3-phosphoethanolamine (n-C18:0) + H2O -> sn-Glycero-3-phosphoethanolamine + H+ + octadecanoate (n-C18:0) in the cytosol. Lysophospholipase L2 (2-acylglycerophosphoethanolamine, n-C18:0) (EC 3.1.1.5), encoded by UGC_RS16360 or UGC_RS13860.
- 2-Acyl-sn-glycero-3-phosphoethanolamine (n-C18:1) + H2O -> sn-Glycero-3-phosphoethanolamine + H+ + octadecenoate (n-C18:1) in the cytosol. Lysophospholipase L2 (2-acylglycerophosphoethanolamine, n-C18:1) (EC 3.1.1.5), encoded by UGC_RS13860 or UGC_RS16360.
- 2-Acyl-sn-glycero-3-phosphoglycerol (n-C12:0) + H2O -> laurate + Glycerophosphoglycerol + H+ in the cytosol. Lysophospholipase L2 (2-acylglycerophosphoglycerol, n-C12:0) (EC 3.1.1.5), encoded by UGC_RS16360 or UGC_RS13860.
- 2-Acyl-sn-glycero-3-phosphoglycerol (n-C14:0) + H2O -> Glycerophosphoglycerol + H+ + tetradecanoate (n-C14:0) in the cytosol. Lysophospholipase L2 (2-acylglycerophosphoglycerol, n-C14:0) (EC 3.1.1.5), encoded by UGC_RS16360 or UGC_RS13860.
- 2-Acyl-sn-glycero-3-phosphoglycerol (n-C14:1) + H2O -> Glycerophosphoglycerol + H+ + tetradecenoate (n-C14:1) in the cytosol. Lysophospholipase L2 (2-acylglycerophosphoglycerol, n-C14:1) (EC 3.1.1.5), encoded by UGC_RS16360 or UGC_RS13860.
- 2-Acyl-sn-glycero-3-phosphoglycerol (n-C16:0) + H2O -> Glycerophosphoglycerol + H+ + Hexadecanoate (n-C16:0) in the cytosol. Lysophospholipase L2 (2-acylglycerophosphoglycerol, n-C16:0) (EC 3.1.1.5), encoded by UGC_RS13860 or UGC_RS16360.
- 2-Acyl-sn-glycero-3-phosphoglycerol (n-C16:1) + H2O -> Glycerophosphoglycerol + H+ + Hexadecenoate (n-C16:1) in the cytosol. Lysophospholipase L2 (2-acylglycerophosphoglycerol, n-C16:1) (EC 3.1.1.5), encoded by UGC_RS13860 or UGC_RS16360.
- 2-Acyl-sn-glycero-3-phosphoglycerol (n-C18:0) + H2O -> Glycerophosphoglycerol + H+ + octadecanoate (n-C18:0) in the cytosol. Lysophospholipase L2 (2-acylglycerophosphoglycerol, n-C18:0) (EC 3.1.1.5), encoded by UGC_RS16360 or UGC_RS13860.
- 2-Acyl-sn-glycero-3-phosphoglycerol (n-C18:1) + H2O -> Glycerophosphoglycerol + H+ + octadecenoate (n-C18:1) in the cytosol. Lysophospholipase L2 (2-acylglycerophosphoglycerol, n-C18:1) (EC 3.1.1.5), encoded by UGC_RS16360 or UGC_RS13860.